AGORA2 Clostridium bolteae 90A5: Pyruvate metabolism
Organism: Clostridium bolteae 90A5
27 reactions and 73 genes.

- Aminoacetaldehyde + Water + Nicotinamide adenine dinucleotide <=> Glycine + 2 proton + Nicotinamide adenine dinucleotide - reduced in the cytosol. aldehyde dehydrogenase (aminoacetaldehyde, nad[c]) (EC 1.2.1.3), encoded by WP_007038680.1 or HMPREF1095_RS03830 or WP_038281837.1 or HMPREF1095_RS01250 or WP_002568442.1. MetaNetX MNXR27865.
- (R)-Acetoin <=> (S)-Acetoin in the cytosol. (R)-Acetoin racemase, encoded by WP_002569563.1 or HMPREF1095_RS08215 or WP_002564526.1 or HMPREF1095_RS27555.
- D-Glyceraldehyde + proton + Nicotinamide adenine dinucleotide - reduced <=> Glycerol + Nicotinamide adenine dinucleotide in the cytosol. alcohol dehydrogenase (glycerol) (EC 1.1.1.1), encoded by WP_002569712.1 or WP_002567776.1 or HMPREF1095_RS27490 or WP_002566936.1 or WP_002569469.1 or WP_002565974.1 or WP_002568814.1 or WP_002565815.1 or HMPREF1095_RS21865. MetaNetX MNXR68334.
- butanol + Nicotinamide adenine dinucleotide <=> Butanal + proton + Nicotinamide adenine dinucleotide - reduced in the cytosol. alcohol dehydrogenase (butanol) (EC 1.1.1.-), encoded by unknown gene and (HMPREF1095_RS28020 or HMPREF1095_RS01860 or HMPREF1095_RS16970). MetaNetX MNXR15352.
- glycerone + Phosphoenolpyruvate => Dihydroxyacetone phosphate + Pyruvate in the cytosol. Dihydroxyacetone phosphotransferase (EC 2.7.1.121), encoded by HMPREF1095_RS28330 or HMPREF1095_RS28330 or (HMPREF1095_RS22720 or HMPREF1095_RS28325) or (HMPREF1095_RS22715 or HMPREF1095_RS28320). MetaNetX MNXR1539.
- Dihydroxyacetone phosphate => methylglyoxal + hydrogenphosphate in the cytosol. Methylglyoxal Synthase (EC 4.2.3.3), encoded by HMPREF1095_RS09850 or HMPREF1095_RS20020 or WP_002568948.1 or WP_002567726.1. Rhea 17940; KEGG R01016; MetaNetX MNXR101551.
- Reduced glutathione + methylglyoxal => (R)-S-lactoylglutathionate(1-) in the cytosol. Lactoylglutathione Lyase (EC 4.4.1.5), encoded by HMPREF1095_RS08255 or WP_002566527.1 or WP_002564519.1. Rhea 19072; KEGG R02530; MetaNetX MNXR100355.
- Water + (R)-S-lactoylglutathionate(1-) => Reduced glutathione + proton + D-lactate in the cytosol. Hydroxyacylglutathione Hydrolase (EC 3.1.2.6), encoded by HMPREF1095_RS20350. Rhea 25248; KEGG R01736; MetaNetX MNXR100353.
- 2-Oxobutanoate + proton + Pyruvate => (S)-2-Aceto-2-hydroxybutanoate + Carbon dioxide in the cytosol. 2-aceto-2-hydroxybutanoate synthase (EC 2.2.1.6), encoded by WP_002566554.1. MetaNetX MNXR76182.
- Acetylenedicarboxylate + Water + proton <=> Carbon dioxide + Pyruvate in the cytosol. acetylenedicarboxylate carboxy-lyase (pyruvate-forming), encoded by WP_002567290.1.
- Propanal + Pyruvate <=> 4-Hydroxy-2-oxohexanoate in the cytosol. 4-hydroxy-2-oxohexanoate pyruvate-lyase (propanal-forming), encoded by HMPREF1095_RS11620.
- Coenzyme A + Pyruvate => Acetyl-CoA + Formate in the cytosol. pyruvate formate lyase (EC 2.3.1.54), encoded by (HMPREF1095_RS01365 or HMPREF1095_RS01445 or HMPREF1095_RS19455 or HMPREF1095_RS19460 or HMPREF1095_RS19390) or (HMPREF1095_RS19385 or HMPREF1095_RS19465 or HMPREF1095_RS01370). MetaNetX MNXR4175.
- Acetaldehyde + Coenzyme A + Nicotinamide adenine dinucleotide <=> Acetyl-CoA + proton + Nicotinamide adenine dinucleotide - reduced in the cytosol. acetaldehyde dehydrogenase (acetylating) (EC 1.2.1.10), encoded by HMPREF1095_RS21865. MetaNetX MNXR353.
- Acetyl-CoA + Carboxybiotin-carboxyl-carrier protein => Holocarboxylase (biotin covalent bound to Lys residue of apoC) + Malonyl-CoA in the cytosol. Acetyl-CoA:carbon-dioxide ligase (ADP-forming) (EC 6.4.1.2), encoded by (HMPREF1095_RS22355 or HMPREF1095_RS17720) and HMPREF1095_RS17720. MetaNetX MNXR48676.
- Acetyl-CoA + Carbon dioxide + Reduced ferredoxin <=> Coenzyme A + Oxidized ferredoxin + proton + Pyruvate in the cytosol. Pyruvate-flavodoxin oxidoreductase (EC 1.2.7.-) (EC 1.2.7.1), encoded by HMPREF1095_RS05945 or HMPREF1095_RS05960 or HMPREF1095_RS05955 or HMPREF1095_RS05950 or HMPREF1095_RS07595. MetaNetX MNXR84837.
- Acetyl-CoA + hydrogenphosphate <=> Acetyl phosphate + Coenzyme A in the cytosol. phosphotransacetylase (EC 2.3.1.8), encoded by HMPREF1095_RS09485 or WP_002564327.1. MetaNetX MNXR4502.
- Acetate + ATP <=> Acetyl phosphate + ADP in the cytosol. acetate kinase (EC 2.7.2.1), encoded by HMPREF1095_RS09490 or WP_002564326.1. MetaNetX MNXR390.
- Acetyl phosphate + Water => Acetate + proton + hydrogenphosphate in the cytosol. acylphosphatase (2) (EC 3.6.1.7), encoded by HMPREF1095_RS13135. MetaNetX MNXR461.
- Acetate + Diphosphate => Acetyl phosphate + hydrogenphosphate in the cytosol. Pyrophosphate:acetate phosphotransferase, encoded by HMPREF1095_RS04320 or WP_002569611.1 or HMPREF1095_RS15095 or WP_002564590.1 or HMPREF1095_RS07890 or WP_002565321.1. MetaNetX MNXR8294.
- enol-Oxaloacetate <=> Acetylenedicarboxylate + Water in the cytosol. 2-Hydroxyethylenedicarboxylate hydro-lyase, encoded by WP_002567290.1.
- Water + (S)-lactaldehyde + Nicotinamide adenine dinucleotide => 2 proton + L-lactate + Nicotinamide adenine dinucleotide - reduced in the cytosol. Lactaldehyde Dehydrogenase (EC 1.2.1.22), encoded by HMPREF1095_RS18915. Rhea 14280; KEGG R01446; MetaNetX MNXR101018.
- L-lactate => Acetaldehyde + Formate in the cytosol. S lactate acetaldehyde lyase formate forming, encoded by HMPREF1095_RS15465 or HMPREF1095_RS19075 or HMPREF1095_RS17035.
- 2 Ferricytochrome c + L-lactate => 2 Ferrocytochrome C + 2 proton + Pyruvate in the cytosol. L-Lactate dehydrogenase, irreversible, encoded by HMPREF1095_RS14905 or WP_024725852.1.
- L-lactate + Ubiquinone-8 => Pyruvate + Ubiquinol-8 in the cytosol. L-Lactate dehydrogenase (ubiquinone) (EC 1.1.2.3), encoded by HMPREF1095_RS14905 or WP_024725852.1. MetaNetX MNXR55668.
- L-lactate + Menaquinone 8 => Menaquinol 8 + Pyruvate in the cytosol. L-Lactate dehydrogenase (menaquinone) (EC 1.1.2.3), encoded by HMPREF1095_RS14905 or WP_024725852.1. MetaNetX MNXR69304.
- glycolaldehyde + proton + Nicotinamide adenine dinucleotide - reduced <=> 1,2-Ethanediol + Nicotinamide adenine dinucleotide in the cytosol. Lactaldehyde reductase (glycolaldehyde), encoded by WP_002569784.1 or HMPREF1095_RS03500. MetaNetX MNXR14888.
- L-malate + Nicotinamide adenine dinucleotide phosphate => Carbon dioxide + Nicotinamide adenine dinucleotide phosphate - reduced + Pyruvate in the cytosol. Malic Enzyme (NADP) (EC 1.1.1.40), encoded by HMPREF1095_RS05885 or HMPREF1095_RS11770. Rhea 18256; KEGG R00216; MetaNetX MNXR101443.

Genes: WP_007038680.1, HMPREF1095_RS03830, WP_038281837.1, HMPREF1095_RS01250, WP_002568442.1, HMPREF1095_RS21865, HMPREF1095_RS22355, HMPREF1095_RS17720, WP_002566554.1, HMPREF1095_RS09490, WP_002564326.1, WP_002567290.1, WP_002569563.1, HMPREF1095_RS08215, WP_002564526.1, HMPREF1095_RS27555, HMPREF1095_RS13135, WP_002569712.1, WP_002567776.1, HMPREF1095_RS27490, WP_002566936.1, WP_002569469.1, WP_002565974.1, WP_002568814.1, WP_002565815.1, HMPREF1095_RS28020, HMPREF1095_RS01860, HMPREF1095_RS16970, HMPREF1095_RS28330, HMPREF1095_RS22720, HMPREF1095_RS28325, HMPREF1095_RS22715, HMPREF1095_RS28320, HMPREF1095_RS20350, HMPREF1095_RS11620, HMPREF1095_RS15465, HMPREF1095_RS19075, HMPREF1095_RS17035, HMPREF1095_RS18915, WP_002569784.1, HMPREF1095_RS03500, HMPREF1095_RS08255, WP_002566527.1, WP_002564519.1, HMPREF1095_RS14905, WP_024725852.1, HMPREF1095_RS05885, HMPREF1095_RS11770, HMPREF1095_RS09850, HMPREF1095_RS20020, WP_002568948.1, WP_002567726.1, HMPREF1095_RS01365, HMPREF1095_RS01445, HMPREF1095_RS19455, HMPREF1095_RS19460, HMPREF1095_RS19390, HMPREF1095_RS19385, HMPREF1095_RS19465, HMPREF1095_RS01370, HMPREF1095_RS05945, HMPREF1095_RS05960, HMPREF1095_RS05955, HMPREF1095_RS05950, HMPREF1095_RS07595, HMPREF1095_RS04320, WP_002569611.1, HMPREF1095_RS15095, WP_002564590.1, HMPREF1095_RS07890, WP_002565321.1, HMPREF1095_RS09485, WP_002564327.1